One subsystem of The Consensus Genome-Scale Metabolic Model of Yeast (hongzhonglu/digital_cell_course), a genome-scale metabolic model of Saccharomyces cerevisiae S288C: 8 reactions and 5 genes.

1. S-formylglutathione hydralase, EC 3.1.2.12
   H2O + S-formylglutathione => formate + glutathione + H+  (cytoplasm)
   Genes: YJL068C
   Note: rxnDirection curated (PR #227)

2. 2-Deoxy-D-glucose 6-phosphate phosphohydrolase, EC 3.1.3.68
   H2O + 2-deoxy-D-glucose 6-phosphate <=> phosphate + 2-deoxy-D-glucose  (cytoplasm)
   Genes: DOG2 or DOG1
   Note: added after new annotation (PR #142)

3. 4-nitrophenyl phosphate phosphohydrolase, EC 3.1.3.41
   H2O + 4-nitrophenyl phosphate <=> H+ + phosphate + 4-nitrophenol  (cytoplasm)
   Genes: PHO13
   Note: added after new annotation (PR #142)

4. beta-glucosidase (methyl-alpha-D-glucoside), EC 3.2.1.21
   H2O + methyl alpha-D-glucopyranoside <=> D-glucose + methanol  (cytoplasm)
   Note: added after the Biolog update (PR #149); seed:rxn09978;methyl alpha-D-glucopyranoside_C Source | MetaNetX ID curated (PR #220)

5. arabinose reductase (D-arabinose)
   D-arabinose + H+ + NADPH => NADP(+) + D-arabinitol  (cytoplasm)
   Note: added after the Biolog update (PR #149); D-arabinose_C Source

6. Carboxylic ester hydrolases, EC 3.1.1.-, 3.1.1.2
   acetate + H+ + Hydroquinone => H2O + 4-hydroxyphenyl acetate  (cytoplasm)
   Note: metabolites observed in metabolomics data (PR #156)

7. 3-oxopropanoate carboxy-lyase, EC 4.1.1.-, 4.2.1.155
   H+ + 3-oxopropanoate => acetaldehyde + CO2  (cytoplasm)
   Note: metabolites observed in metabolomics data (PR #156)

8. D-ribulokinase, EC 2.7.1.47
   ATP + D-ribulose <=> ADP + D-ribulose 5-phosphate + H+  (cytoplasm)
   Genes: YDR109C
   Note: New rxns from databases curation (PR #304)

Genes: YJL068C, DOG2, DOG1, PHO13, YDR109C

Subsystem: Alternate carbon metabolism